Rpom_02 (C-CoMP-STC/rpom-fba): Glucosinolate biosynthesis
Organism: an organism or community that the file does not name
5 reactions.
The model file names no subsystems; reactions are grouped by the subsystem or pathway that their identifiers have in BiGG, VMH, KEGG or MetaCyc, so a group may be only a fragment of its pathway.

- 3-[(3'-methylsulfanyl)propyl]malate + NAD+ => CO2 + 6-(methylsulfanyl)-2-oxohexanoate + NADH in the cytosol. 3-(3'-methylthio)propylmalate oxidoreductase (decarboxylating) (EC 1.1.1.85), no gene assigned.
- 3-[(4'-methylsulfanyl)butyl]malate + NAD+ => CO2 + 7-(methylsulfanyl)-2-oxoheptanoate + NADH in the cytosol. 3-(4'-methylthio)butylmalate oxidoreductase (decarboxylating) (EC 1.1.1.85), no gene assigned.
- 3-[(5'-methylsulfanyl)pentyl]malate + NAD+ => CO2 + 8-(methylsulfanyl)-2-oxooctanoate + NADH in the cytosol. 3-(5'-methylthio)pentylmalate oxidoreductase (decarboxylating) (EC 1.1.1.85), no gene assigned.
- 3-[(6'-methylsulfanyl)hexyl]malate + NAD+ => CO2 + 9-(methylsulfanyl)-2-oxononanoate + NADH in the cytosol. 3-(6'-methylthio)hexylmalate oxidoreductase (decarboxylating) (EC 1.1.1.85), no gene assigned.
- 3-[(7'-methylsulfanyl)heptyl]malate + NAD+ => CO2 + 10-(methylsulfanyl)-2-oxodecanoate + NADH in the cytosol. 3-(7'-methylthio)heptylmalate oxidoreductase (decarboxylating) (EC 1.1.1.85), no gene assigned.